Phenylpropanoid biosynthesis in Cutibacterium acnes HL050PA1
Subsystem of AGORA2 Cutibacterium acnes HL050PA1, a genome-scale metabolic model of Cutibacterium acnes HL050PA1, version 2.01. It holds 4 reactions and 2 genes.

- Coniferaldehyde + Water + Nicotinamide adenine dinucleotide phosphate ⇌ Ferulate + 2 proton + Nicotinamide adenine dinucleotide phosphate - reduced in the cytosol. Coniferyl aldehyde:NADP oxidoreductase, encoded by HMPREF9598_RS01180 or WP_002524680.1.
- Coniferaldehyde + Water + Nicotinamide adenine dinucleotide ⇌ Ferulate + 2 proton + Nicotinamide adenine dinucleotide - reduced in the cytosol. Coniferyl aldehyde:NAD oxidoreductase, encoded by WP_002524680.1 or HMPREF9598_RS01180.
- Water + Nicotinamide adenine dinucleotide phosphate + Sinapaldehyde ⇌ 2 proton + Nicotinamide adenine dinucleotide phosphate - reduced + Sinapate in the cytosol. sinapoyl aldehyde:NADP oxidoreductase, encoded by HMPREF9598_RS01180 or WP_002524680.1.
- Water + Nicotinamide adenine dinucleotide + Sinapaldehyde ⇌ 2 proton + Nicotinamide adenine dinucleotide - reduced + Sinapate in the cytosol. sinapoyl aldehyde:NAD oxidoreductase, encoded by WP_002524680.1 or HMPREF9598_RS01180.